One subsystem of 218496.4 (emmamglass/PATHGENN), a genome-scale metabolic model of Tropheryma whipplei TW08/27: 5 reactions and 4 genes.
The model file names no subsystems; reactions are grouped by the subsystem or pathway that their identifiers have in BiGG, VMH, KEGG or MetaCyc, so a group may be only a fragment of its pathway.
Identifiers like tws:TW322 are KEGG genes, often of other species, which seem to stand in for this genome's matching genes.

1. CTP:phosphatidate cytidyltransferase, EC 2.7.7.41
   CTP + 1,2-diacyl-sn-glycerol 3-phosphate ⇌ CDP-diacylglycerol + PPi  (cytosol)
   Genes: tws:TW322

2. CDPdiacylglycerol:sn-glycerol-3-phosphate 3-phosphatidyltransferase, EC 2.7.8.5
   Glycerol-3-phosphate + CDP-diacylglycerol ⇌ Phosphatidylglycerophosphate + CMP + H+  (cytosol)
   Genes: twh:TWT_612

3. 1.1.1.8-RXN, EC 1.1.1.94
   Glycerol-3-phosphate + NAD ⇌ Glycerone-phosphate + NADH + H+  (cytosol)
   Genes: twh:TWT_506

4. Glycerol-3-Phosphate Dehydrogenase (Nad(P)+)-(Nadp), EC 1.1.1.94
   NADP + Glycerol-3-phosphate ⇌ NADPH + H+ + Glycerone-phosphate  (cytosol)
   Genes: twh:TWT_506

5. cardiolipin synthase, EC 2.7.8.-
   2 Phosphatidylglycerol ⇌ Glycerol + Cardiolipin  (cytosol)
   Genes: tws:TW074

Genes: tws:TW322, twh:TWT_506, twh:TWT_612, tws:TW074

Subsystem: Glycerophospholipid metabolism